AGORA 1.03 Subdoligranulum variabile DSM 15176: Peptide metabolism
Organism: Subdoligranulum variabile DSM 15176
18 reactions and 4 genes.

- L-alanyl-L-aspartate + H2O <=> L-alanine + L-aspartate(1-) in the cytosol. Hydrolysis of L-alanyl-L-aspartate, encoded by 411471.5.peg.1482 or 411471.5.peg.2817 or 411471.5.peg.3547 or 411471.5.peg.4535.
- L-alanyl-L-glutamine + H2O <=> L-alanine + L-glutamine in the cytosol. Hydrolysis of L-alanyl-L-glutamine, encoded by 411471.5.peg.1482 or 411471.5.peg.2817 or 411471.5.peg.3547 or 411471.5.peg.4535.
- L-alanyl-L-glutamate + H2O <=> L-alanine + L-glutamate(1-) in the cytosol. Hydrolysis of L-alanyl-L-glutamate, encoded by 411471.5.peg.1482 or 411471.5.peg.2817 or 411471.5.peg.3547 or 411471.5.peg.4535.
- L-alanylglycine + H2O <=> L-alanine + Glycine in the cytosol. Hydrolysis of L-alanylglycine, encoded by 411471.5.peg.1482 or 411471.5.peg.2817 or 411471.5.peg.3547 or 411471.5.peg.4535.
- L-alanyl-L-histidine + H2O <=> L-alanine + L-histidine in the cytosol. Hydrolysis of L-alanyl-L-histidine, encoded by 411471.5.peg.1482 or 411471.5.peg.2817 or 411471.5.peg.3547 or 411471.5.peg.4535.
- L-alanyl-L-leucine + H2O <=> L-alanine + L-leucine in the cytosol. Hydrolysis of L-alanyl-L-leucine, encoded by 411471.5.peg.1482 or 411471.5.peg.2817 or 411471.5.peg.3547 or 411471.5.peg.4535.
- L-alanyl-L-threonine + H2O <=> L-alanine + L-threonine in the cytosol. Hydrolysis of L-alanyl-L-threonine, encoded by 411471.5.peg.1482 or 411471.5.peg.2817 or 411471.5.peg.3547 or 411471.5.peg.4535.
- H2O + L-methionyl-L-alanine <=> L-alanine + L-methionine in the cytosol. Hydrolysis of L-methionyl-L-alanine, encoded by 411471.5.peg.1482 or 411471.5.peg.2817 or 411471.5.peg.3547 or 411471.5.peg.4535.
- Glycyl-L-methionine + H2O <=> Glycine + L-methionine in the cytosol. Hydrolysis of Glycyl-L-methionine, encoded by 411471.5.peg.1482 or 411471.5.peg.2817 or 411471.5.peg.3547 or 411471.5.peg.4535.
- Glycyl-L-asparagine + H2O <=> L-asparagine + Glycine in the cytosol. Hydrolysis of Glycyl-L-asparagine, encoded by 411471.5.peg.1482 or 411471.5.peg.2817 or 411471.5.peg.3547 or 411471.5.peg.4535.
- Glycyl-L-aspartate + H2O <=> L-aspartate(1-) + Glycine in the cytosol. Hydrolysis of Glycyl-L-aspartate, encoded by 411471.5.peg.1482 or 411471.5.peg.2817 or 411471.5.peg.3547 or 411471.5.peg.4535.
- Glycyl-L-glutamine + H2O <=> L-glutamine + Glycine in the cytosol. Hydrolysis of Glycyl-L-glutamine, encoded by 411471.5.peg.1482 or 411471.5.peg.2817 or 411471.5.peg.3547 or 411471.5.peg.4535.
- Glycyl-L-glutamate + H2O <=> L-glutamate(1-) + Glycine in the cytosol. Hydrolysis of Glycyl-L-glutamate, encoded by 411471.5.peg.1482 or 411471.5.peg.2817 or 411471.5.peg.3547 or 411471.5.peg.4535.
- Glycylleucine + H2O <=> Glycine + L-leucine in the cytosol. Hydrolysis of Glycylleucine (EC 3.4.11.2), encoded by 411471.5.peg.1482 or 411471.5.peg.2817 or 411471.5.peg.3547 or 411471.5.peg.4535.
- Glycylphenylalanine + H2O <=> Glycine + L-phenylalanine in the cytosol. Hydrolysis of Glycylphenylalanine (EC 3.4.11.2, 3.4.13), encoded by 411471.5.peg.1482 or 411471.5.peg.2817 or 411471.5.peg.3547 or 411471.5.peg.4535.
- Glycylproline + H2O <=> Glycine + L-proline in the cytosol. Hydrolysis of Prolylglycine (EC 3.4.13.18), encoded by 411471.5.peg.1482 or 411471.5.peg.2817 or 411471.5.peg.3547 or 411471.5.peg.4535.
- Glycyl-L-tyrosine + H2O <=> Glycine + L-tyrosine in the cytosol. Hydrolysis of Glycyl-L-tyrosine, encoded by 411471.5.peg.1482 or 411471.5.peg.2817 or 411471.5.peg.3547 or 411471.5.peg.4535.
- Gly-Cys + H2O => L-cysteine + Glycine in the cytosol. Gly-Cys aminopeptidase, encoded by 411471.5.peg.1482 or 411471.5.peg.2817 or 411471.5.peg.3547 or 411471.5.peg.4535.